fatty acid elongation -- saturated in an organism or community that the file does not name
Subsystem of Generated from BioCyc Pathway/Genome Database (SMRUCC/GCModeller), a genome-scale metabolic model of an organism or community that the file does not name. It holds 6 reactions and 8 genes.

1. 3-OXOACYL-ACP-SYNTH-RXN-Stearoyl-ACPs/MALONYL-ACP/PROTON//3-oxo-arachidoyl-ACPs/CARBON-DIOXIDE/ACP.75., EC 2.3.1.41, 2.3.1.85, 2.3.1.86
   a stearoyl-[acp] + a malonyl-[acp] + H+ -> a 3-oxo-arachidoyl-[acp] + CO2 + a holo-[acyl-carrier protein]  (CCO-CYTOSOL)
   Genes: (XC_3652) or (XC_4096) or (XC_0222) or (XC_3225) or (XC_3229) or (XC_3424) or (XC_4087)

2. ENOYL-ACP-REDUCT-NADH-RXN-POLYMER-INST-Saturated-Fatty-Acyl-ACPs-C0-H0/NAD//Crotonyl-ACPs/NADH/PROTON.76., EC 1.3.1.9
   a crotonyl-[acp] + NADH + H+ -> POLYMER-INST-Saturated-Fatty-Acyl-ACPs-C0-H0 + NAD+  (CCO-CYTOSOL)
   Genes: XC_0119

3. ENOYL-ACP-REDUCT-NADH-RXN-Arachidoyl-ACPs/NAD//trans-delta2-arachidoyl-ACPs/NADH/PROTON.62., EC 1.3.1.9
   a trans-eicos-2-enoyl-[acp] + NADH + H+ -> an arachidoyl-[acp] + NAD+  (CCO-CYTOSOL)
   Genes: XC_0119

4. 3-OXOACYL-ACP-SYNTH-RXN-Arachidoyl-ACPs/MALONYL-ACP/PROTON//3-oxo-behenoyl-ACPs/CARBON-DIOXIDE/ACP.75., EC 2.3.1.41, 2.3.1.85, 2.3.1.86
   an arachidoyl-[acp] + a malonyl-[acp] + H+ -> a 3-oxo-behenoyl-[acp] + CO2 + a holo-[acyl-carrier protein]  (CCO-CYTOSOL)
   Genes: (XC_3652) or (XC_4096) or (XC_0222) or (XC_3225) or (XC_3229) or (XC_3424) or (XC_4087)

5. ENOYL-ACP-REDUCT-NADPH-RXN-POLYMER-INST-Saturated-Fatty-Acyl-ACPs-C0-H0/NADP//NADPH/Crotonyl-ACPs/PROTON.78., EC 1.3.1.10, 1.3.1.39, 1.3.1.104, 2.3.1.85, 2.3.1.86
   NADPH + a crotonyl-[acp] + H+ -> POLYMER-INST-Saturated-Fatty-Acyl-ACPs-C0-H0 + NADP+  (CCO-CYTOSOL)
   Genes: (XC_4096) or (XC_3424)

6. ENOYL-ACP-REDUCT-NADPH-RXN-Arachidoyl-ACPs/NADP//NADPH/trans-delta2-arachidoyl-ACPs/PROTON.64., EC 1.3.1.10, 1.3.1.39, 1.3.1.104, 2.3.1.85, 2.3.1.86
   NADPH + a trans-eicos-2-enoyl-[acp] + H+ -> an arachidoyl-[acp] + NADP+  (CCO-CYTOSOL)
   Genes: (XC_4096) or (XC_3424)